Efferocytosis - Brucella suis bv. 3
KEGG pathway bsz04148
Organism: Brucella suis bv. 3 (Prokaryotes > Bacteria > Alphaproteobacteria > Brucella)
The steps and any description are KEGG's general ones. This genome's genes are matched to them by orthology.
Class: Cellular Processes > Transport and catabolism

## Genes
- rocF (DK67_2853): arginase [K01476; EC 3.5.3.1]
- DK67_2129: hypothetical protein [K01581; EC 4.1.1.17]
- petA (DK67_778): ubiquinol-cytochrome c reductase, iron-sulfur subunit [K00411; EC 7.1.1.8]
